Inorganic Ion Transport and Metabolism in an organism or community that the file does not name
Subsystem of NL_bin_18_pep (JianfengLiu1/Biohydrogen_GEMs_iMeta), a genome-scale metabolic model of an organism or community that the file does not name. It holds 14 reactions and 8 genes.
The model file names no subsystems; reactions are grouped by the subsystem or pathway that their identifiers have in BiGG, VMH, KEGG or MetaCyc, so a group may be only a fragment of its pathway.

1. Cadmium (+2) transport in via permease (no H+) (CD2tpp)
   Cadmium [periplasm] -> Cadmium [cytosol]

2. Cobalt II transport via ABC system periplasm I (Cobalt2abcppI)
   ATP [cytosol] + Co2+ [periplasm] + H2O [cytosol] -> ADP [cytosol] + Co2+ [cytosol] + H+ [cytosol] + Phosphate [cytosol]
   Genes: NL_bin_18_GM001442

3. FMNH2-dependent monooxygenase (methanesulfonate) (FDMO2), EC 1.14.14.34, 1.14.14.5
   Reduced FMN + Methanesulfonate + O2 -> Formaldehyde + FMN C17H19N4O9P + H2O + H+ + Sulfite  (cytosol)

4. Dicitrate Fe(III) binding (spontaneous) (FE3DCITexs)
   2 Citrate + Iron (Fe3+) -> Fe(III)dicitrate  (extracellular space)
   Genes: none (spontaneous)

5. Hydrogen sulfide oxidation (H2SO)
   Hydrogen sulfide + 2 O2 -> 2 H+ + Sulfate  (cytosol)
   Genes: none (spontaneous)

6. Potassium transport in via proton symport (periplasm) (Kt2pp)
   H+ [periplasm] + Potassium [periplasm] -> H+ [cytosol] + Potassium [cytosol]
   Genes: NL_bin_18_GM000589 or NL_bin_18_GM000900 or (NL_bin_18_GM000589 and NL_bin_18_GM000900)

7. Sodium transport out via proton antiport (cytoplasm to periplasm) (NAt3pp)
   H+ [periplasm] + Sodium [cytosol] -> H+ [cytosol] + Sodium [periplasm]
   Genes: NL_bin_18_GM001135

8. Ammonia reversible transport (periplasm) (NH4tpp)
   Ammonium [periplasm] <-> Ammonium [cytosol]
   Genes: none (spontaneous)

9. Nickel transport via ABC system (uptake, periplasm) (NI2uabcpp), EC 3.6.3.24
   ATP [cytosol] + H2O [cytosol] + Nickel [periplasm] -> ADP [cytosol] + H+ [cytosol] + Nickel [cytosol] + Phosphate [cytosol]
   Genes: NL_bin_18_GM001441

10. NO transport (diffusion) (NOtpp)
   Nitric oxide [periplasm] <-> Nitric oxide [cytosol]
   Genes: none (spontaneous)

11. O2 transport via diffusion (periplasm) (O2tpp)
   O2 [periplasm] <-> O2 [cytosol]
   Genes: none (spontaneous)

12. Phosphate reversible transport via symport (periplasm) (PIt2rpp)
   H+ [periplasm] + Phosphate [periplasm] -> H+ [cytosol] + Phosphate [cytosol]
   Genes: NL_bin_18_GM000382

13. Phosphate transport via ABC system (uptake, periplasm) (PIuabcpp), EC 3.6.3.27
   ATP [cytosol] + H2O [cytosol] + Phosphate [periplasm] -> ADP [cytosol] + H+ [cytosol] + 2 Phosphate [cytosol]
   Genes: NL_bin_18_GM001451

14. Zinc (Zn+2) transport via ABC system (periplasm) (ZNabcpp), EC 3.6.3.5
   ATP [cytosol] + H2O [cytosol] + Zinc [periplasm] -> ADP [cytosol] + H+ [cytosol] + Phosphate [cytosol] + Zinc [cytosol]
   Genes: NL_bin_18_GM000962